One subsystem of Gut microbiome atlas model msp_1168, a genome-scale metabolic model of Peptoniphilus harei (metagenomic species pangenome msp_1168): 4 reactions.
The model file names no subsystems; reactions are grouped by the subsystem or pathway that their identifiers have in BiGG, VMH, KEGG or MetaCyc, so a group may be only a fragment of its pathway.

1. Cortolone:NAD+ oxidoreductase, EC 1.1.1.53
   NADH + H+ + Urocortisone → NAD + Cortolone  (cytosol)

2. Cortol:NAD+ oxidoreductase, EC 1.1.1.53
   NADH + H+ + Urocortisol → NAD + Cortol  (cytosol)

3. 3alpha,20alpha,21-Trihydroxy-5beta-pregnane-11-one:NAD+, EC 1.1.1.53
   NADH + H+ + 5beta-Pregnane-3alpha,21-diol-11,20-dione → NAD + 3alpha,20alpha,21-Trihydroxy-5beta-pregnane-11-one  (cytosol)

4. Pregnanediol:NAD+ oxidoreductase, EC 1.1.1.53
   NADH + H+ + 3alpha-Hydroxy-5beta-pregnane-20-one → NAD + Diol  (cytosol)

Subsystem: Steroid hormone biosynthesis